siroheme biosynthesis in an organism or community that the file does not name
Subsystem of bin_010 (David-Lee86/min-com-choc), a genome-scale metabolic model of an organism or community that the file does not name. It holds 4 reactions and 2 genes.

1. S-adenosyl-L-methionine:uroporphyrinogen-III C-methyltransferase (UROPORIIIMETHYLTRANSA-RXN)
   S-adenosyl-L-methionine + uroporphyrinogen-III => H+ + S-adenosyl-L-homocysteine + precorrin-1  (cytosol)

2. S-adenosyl-L-methionine:precorrin-1 C-methyltransferase (RXN-8675)
   S-adenosyl-L-methionine + precorrin-1 => S-adenosyl-L-homocysteine + precorrin-2  (cytosol)

3. S-Adenosyl-L-methionine:uroporphyrin-III C-methyltransferase (DIMETHUROPORDEHYDROG-RXN)
   precorrin-2 + NAD+ => 2 H+ + sirohydrochlorin + NADH  (cytosol)
   Genes: (bin_010_contig3_98754_99725_-) or (bin_010_contig11_16598_17746_+)

4. S-Adenosyl-L-methionine:uroporphyrin-III C-methyltransferase (SIROHEME-FERROCHELAT-RXN)
   sirohydrochlorin + Fe2+ => 2 H+ + siroheme  (cytosol)
   Genes: (bin_010_contig3_98754_99725_-) or (bin_010_contig11_16598_17746_+)

Genes: bin_010_contig3_98754_99725_-, bin_010_contig11_16598_17746_+